Starch and sucrose metabolism in Escherichia coli 2860650
Subsystem of AGORA2 Escherichia coli 2860650, a genome-scale metabolic model of Escherichia coli 2860650, version 2.01. It holds 27 reactions and 33 genes.

1. 1,4-beta-D-Glucan glucohydrolase, EC 3.2.1.21
   cellobiose + Water -> 2 D-glucose  (cytosol)
   Genes: WP_001399121.1

2. beta-glucosidase (methyl-alpha-D-glucoside), EC 3.2.1.21
   Water + alpha-Methyl-D-glucoside <-> D-glucose + methanol  (cytosol)
   Genes: WP_001399121.1

3. beta-glucosidase, EC 3.2.1.21
   Water + beta-Methylglucoside <-> D-glucose + methanol  (cytosol)
   Genes: WP_001399121.1

4. Maltose phosphorylase, EC 2.4.1.8
   Maltose + hydrogenphosphate <-> beta D-Glucose 1-phosphate + D-glucose  (cytosol)
   Genes: EC2860650_RS09455 and EC2860650_RS09455

5. alpha,alpha-Trehalose:orthophosphate beta-D-glucosyltransferase, EC 2.4.1.64
   hydrogenphosphate + Trehalose <-> beta D-Glucose 1-phosphate + D-glucose  (cytosol)
   Genes: EC2860650_RS09455 and EC2860650_RS09455

6. Sucrose:sucrose 1F-beta-D-fructosyltransferase
   2 Sucrose <-> 1F-beta-D-Fructosylsucrose + D-glucose  (cytosol)
   Genes: EC2860650_RS07035 or WP_001297200.1

7. beta-glucoside kinase, cellobiose kinase
   ATP + cellobiose -> 6-Phospho-beta-D-glucosyl-(1,4)-D-glucose + ADP + proton  (cytosol)
   Genes: WP_001116551.1 or EC2860650_RS07945

8. glycogen synthase (ADPGlc), EC 2.4.1.21
   ADP alpha-D-glucoside(2-) -> ADP + Glycogen + proton  (cytosol)
   Genes: EC2860650_RS20945

9. glycogen phosphorylase
   Glycogen + hydrogenphosphate -> D-Glucose 1-phosphate  (cytosol)
   Genes: (EC2860650_RS20875 or WP_000081909.1) or (WP_001399468.1 or EC2860650_RS20940)

10. 3 phospho D glyceroyl phosphate alpha D glucose 1 phosphate 6 phosphotransferase
   3-Phospho-D-glyceroyl phosphate + D-Glucose 1-phosphate -> 3-Phospho-D-glycerate + Alpha-D-Glucose 1,6-bisphosphate  (cytosol)
   Genes: EC2860650_RS23560

11. D Glucose 1 phosphate D glucose 1 phosphate 6 phosphotransferase irreversible
   2 D-Glucose 1-phosphate + proton -> Alpha-D-Glucose 1,6-bisphosphate + D-glucose  (cytosol)
   Genes: WP_001296796.1

12. Maltodextrin phosphorylase (maltopentaose), EC 2.4.1.1
   maltopentaose + hydrogenphosphate <-> D-Glucose 1-phosphate + Maltotetraose  (cytosol)
   Genes: EC2860650_RS20875 or WP_000081909.1

13. Maltodextrin phosphorylase (maltohexaose), EC 2.4.1.1
   Maltohexaose + hydrogenphosphate <-> D-Glucose 1-phosphate + maltopentaose  (cytosol)
   Genes: EC2860650_RS20875 or WP_000081909.1

14. Maltodextrin phosphorylase (maltoheptaose), EC 2.4.1.1
   maltoheptaose + hydrogenphosphate <-> D-Glucose 1-phosphate + Maltohexaose  (cytosol)
   Genes: EC2860650_RS20875 or WP_000081909.1

15. Amylomaltase (maltohexaose), EC 2.4.1.25
   Maltose + Maltohexaose -> D-glucose + maltoheptaose  (cytosol)
   Genes: EC2860650_RS20870

16. Amylomaltase (maltopentaose), EC 2.4.1.25
   Maltose + maltopentaose -> D-glucose + Maltohexaose  (cytosol)
   Genes: EC2860650_RS20870

17. Amylomaltase (maltotetraose), EC 2.4.1.25
   Maltose + Maltotetraose -> D-glucose + maltopentaose  (cytosol)
   Genes: EC2860650_RS20870

18. maltose-6-phosphate hydrolase, EC 3.2.1.122
   Water + Maltose 6-phosphate -> D-Glucose 6-phosphate + D-glucose  (cytosol)

19. alpha,alpha-trehalose-phosphate synthase (UDP-forming), EC 2.4.1.15
   D-Glucose 6-phosphate + UDPglucose -> proton + alpha,alpha-Trehalose 6-phosphate + UDP  (cytosol)
   Genes: EC2860650_RS12365

20. trehalose-6-phosphate hydrolase, EC 3.2.1.93
   Water + alpha,alpha-Trehalose 6-phosphate -> D-Glucose 6-phosphate + D-glucose  (cytosol)
   Genes: EC2860650_RS25470

21. trehalose-phosphatase, EC 3.1.3.12
   Water + alpha,alpha-Trehalose 6-phosphate -> hydrogenphosphate + Trehalose  (cytosol)
   Genes: EC2860650_RS12370 or WP_001295645.1

22. maltose trehalose isomerase, EC 5.4.99.16
   Trehalose <-> Maltose  (cytosol)
   Genes: EC2860650_RS17900 or WP_001399333.1

23. Amylomaltase (maltotriose), EC 2.4.1.25
   Maltose + maltotriose -> D-glucose + Maltotetraose  (cytosol)
   Genes: EC2860650_RS20870

24. Alpha-Glucosidase, EC 3.2.1.20
   Water + Maltose -> 2 D-glucose  (cytosol)
   Genes: (WP_001399415.1 or WP_000380839.1) or EC2860650_RS03820 or EC2860650_RS05430

25. maltose O-acetyltransferase, EC 2.3.1.79
   Acetyl-CoA + Maltose <-> Acetyl-maltose + Coenzyme A  (cytosol)
   Genes: EC2860650_RS04120 or WP_000102568.1

26. Alpha, Alpha-Trehalase, EC 3.2.1.28
   Water + Trehalose -> 2 D-glucose  (cytosol)
   Genes: (EC2860650_RS08815 or WP_000934218.1 or WP_001398948.1) or EC2860650_RS21280 or (EC2860650_RS11300 or WP_000945924.1)

27. UDPglucose Pyrophosphohydrolase, EC 3.6.1.45, 3.6.1.8, 3.6.1.9
   Water + UDPglucose -> D-Glucose 1-phosphate + 2 proton + UMP  (cytosol)
   Genes: EC2860650_RS04230

Genes: EC2860650_RS20870, WP_001399121.1, WP_001116551.1, EC2860650_RS07945, EC2860650_RS23560, WP_001296796.1, EC2860650_RS20875, WP_000081909.1, WP_001399468.1, EC2860650_RS20940, EC2860650_RS20945, WP_001399415.1, WP_000380839.1, EC2860650_RS03820, EC2860650_RS05430, EC2860650_RS04120, WP_000102568.1, EC2860650_RS09455, EC2860650_RS17900, WP_001399333.1, EC2860650_RS07035, WP_001297200.1, EC2860650_RS25470, EC2860650_RS12370, WP_001295645.1, EC2860650_RS12365, EC2860650_RS08815, WP_000934218.1, WP_001398948.1, EC2860650_RS21280, EC2860650_RS11300, WP_000945924.1, EC2860650_RS04230